One subsystem of ecModel (SysBioChalmers/EnzymeConstrained_humanModels), a genome-scale metabolic model of Homo sapiens: 128 reactions and 2 genes.

1. HMR_3537
   cholesterol-ester pool -> 0.0001 cholesterol-ester-10,13,16,19-docosa + 0.0001 cholesterol-ester-10,13,16-docosa + 0.0001 cholesterol-ester-10-hepta + 0.0001 cholesterol-ester-11,14,17-eico + 0.0001 cholesterol-ester-11,14-eicosa + 0.0001 cholesterol-ester-11-docose + 0.0001 cholesterol-ester-11-eico + 0.0001 cholesterol-ester-12,15,18,21-tetracosa + 0.0001 cholesterol-ester-13,16,19-doco + 0.0001 cholesterol-ester-13,16-docosa + 0.0001 cholesterol-ester-13-docose + 0.0001 cholesterol-ester-13-eicose + 0.0001 cholesterol-ester-13-octade + 0.0001 cholesterol-ester-15-tetra + 0.0041 cholesterol-ester-4,7,10,13,16,19-doco + 0.0001 cholesterol-ester-4,7,10,13,16-docosa + 0.0071 cholesterol-ester-5,8,11,14,17-eico + 0.0001 cholesterol-ester-5,8,11-eico + 0.0001 cholesterol-ester-5-tetra + 0.0001 cholesterol-ester-6,9,12,15,18,21-tetra + 0.0001 cholesterol-ester-6,9,12,15,18-tetraco + 0.0001 cholesterol-ester-6,9,12,15-octa + 0.0001 cholesterol-ester-6,9-octa + 0.0001 cholesterol-ester-7,10,13,16,19-docosa + 0.0001 cholesterol-ester-7,10,13,16-docosa + 0.0406 cholesterol-ester-7-hexa + 0.0001 cholesterol-ester-7-octade + 0.0001 cholesterol-ester-7-tetrade + 0.0001 cholesterol-ester-8,11,14,17-eico + 0.0001 cholesterol-ester-8,11-eico + 0.0001 cholesterol-ester-9,12,15,18,21-tetra + 0.0001 cholesterol-ester-9,12,15,18-tetraco + 0.0001 cholesterol-ester-9-eicose + 0.0001 cholesterol-ester-9-heptade + 0.0001 cholesterol-ester-9-octa + 0.0001 cholesterol-ester-9-tetrade + 0.0518 cholesterol-ester-arach + 0.0001 cholesterol-ester-cis-vac + 0.005 cholesterol-ester-dihomo-gamma + 0.0001 cholesterol-ester-docosa + 0.0001 cholesterol-ester-eico + 0.0001 cholesterol-ester-gamma-lin + 0.0001 cholesterol-ester-heneico + 0.0001 cholesterol-ester-hepta + 0.0001 cholesterol-ester-hexacosa + 0.0001 cholesterol-ester-hexecose + 0.0001 cholesterol-ester-laur + 0.5254 cholesterol-ester-lin + 0.0061 cholesterol-ester-linolen + 0.0081 cholesterol-ester-myrist + 0.0001 cholesterol-ester-nanode + 0.1958 cholesterol-ester-ol + 0.138 cholesterol-ester-palm + 0.0001 cholesterol-ester-palmn + 0.0001 cholesterol-ester-penta + 0.0132 cholesterol-ester-stea + 0.0001 cholesterol-ester-tetraco + 0.0001 cholesterol-ester-trico + 0.0001 cholesterol-ester-tridec  (lysosome)

2. (No1)
   cholesterol-ester-4,7,10,13,16,19-doco [lysosome] + H2O [lysosome] + 6.7022e-07 prot_P38571 [extracellular] -> cholesterol [lysosome] + DHA [lysosome] + H+ [lysosome]
   Genes: LIPA

3. (No1)
   cholesterol-ester-5,8,11,14,17-eico [lysosome] + H2O [lysosome] + 6.7022e-07 prot_P38571 [extracellular] -> cholesterol [lysosome] + EPA [lysosome] + H+ [lysosome]
   Genes: LIPA

4. (No1)
   cholesterol-ester-7-hexa [lysosome] + H2O [lysosome] + 6.7022e-07 prot_P38571 [extracellular] -> 7-palmitoleic acid [lysosome] + cholesterol [lysosome] + H+ [lysosome]
   Genes: LIPA

5. (No1)
   cholesterol-ester-arach [lysosome] + H2O [lysosome] + 6.7022e-07 prot_P38571 [extracellular] -> arachidonate [lysosome] + cholesterol [lysosome] + H+ [lysosome]
   Genes: LIPA

6. (No1)
   cholesterol-ester-dihomo-gamma [lysosome] + H2O [lysosome] + 6.7022e-07 prot_P38571 [extracellular] -> cholesterol [lysosome] + dihomo-gamma-linolenate [lysosome] + H+ [lysosome]
   Genes: LIPA

7. (No1)
   cholesterol-ester-lin [lysosome] + H2O [lysosome] + 6.7022e-07 prot_P38571 [extracellular] -> cholesterol [lysosome] + H+ [lysosome] + linoleate [lysosome]
   Genes: LIPA

8. (No1)
   cholesterol-ester-linolen [lysosome] + H2O [lysosome] + 6.7022e-07 prot_P38571 [extracellular] -> cholesterol [lysosome] + H+ [lysosome] + linolenate [lysosome]
   Genes: LIPA

9. (No1)
   cholesterol-ester-myrist [lysosome] + H2O [lysosome] + 6.7022e-07 prot_P38571 [extracellular] -> cholesterol [lysosome] + H+ [lysosome] + myristic acid [lysosome]
   Genes: LIPA

10. (No1)
   cholesterol-ester-ol [lysosome] + H2O [lysosome] + 6.7022e-07 prot_P38571 [extracellular] -> cholesterol [lysosome] + H+ [lysosome] + oleate [lysosome]
   Genes: LIPA

11. (No1)
   cholesterol-ester-palm [lysosome] + H2O [lysosome] + 6.7022e-07 prot_P38571 [extracellular] -> cholesterol [lysosome] + H+ [lysosome] + palmitate [lysosome]
   Genes: LIPA

12. (No1)
   cholesterol-ester-stea [lysosome] + H2O [lysosome] + 6.7022e-07 prot_P38571 [extracellular] -> cholesterol [lysosome] + H+ [lysosome] + stearate [lysosome]
   Genes: LIPA

13. HMR_3622
   cholesterol-ester pool -> 0.0001 cholesterol-ester-10,13,16,19-docosa + 0.0001 cholesterol-ester-10,13,16-docosa + 0.0001 cholesterol-ester-10-hepta + 0.0001 cholesterol-ester-11,14,17-eico + 0.0001 cholesterol-ester-11,14-eicosa + 0.0001 cholesterol-ester-11-docose + 0.0001 cholesterol-ester-11-eico + 0.0001 cholesterol-ester-12,15,18,21-tetracosa + 0.0001 cholesterol-ester-13,16,19-doco + 0.0001 cholesterol-ester-13,16-docosa + 0.0001 cholesterol-ester-13-docose + 0.0001 cholesterol-ester-13-eicose + 0.0001 cholesterol-ester-13-octade + 0.0001 cholesterol-ester-15-tetra + 0.0041 cholesterol-ester-4,7,10,13,16,19-doco + 0.0001 cholesterol-ester-4,7,10,13,16-docosa + 0.0071 cholesterol-ester-5,8,11,14,17-eico + 0.0001 cholesterol-ester-5,8,11-eico + 0.0001 cholesterol-ester-5-tetra + 0.0001 cholesterol-ester-6,9,12,15,18,21-tetra + 0.0001 cholesterol-ester-6,9,12,15,18-tetraco + 0.0001 cholesterol-ester-6,9,12,15-octa + 0.0001 cholesterol-ester-6,9-octa + 0.0001 cholesterol-ester-7,10,13,16,19-docosa + 0.0001 cholesterol-ester-7,10,13,16-docosa + 0.0406 cholesterol-ester-7-hexa + 0.0001 cholesterol-ester-7-octade + 0.0001 cholesterol-ester-7-tetrade + 0.0001 cholesterol-ester-8,11,14,17-eico + 0.0001 cholesterol-ester-8,11-eico + 0.0001 cholesterol-ester-9,12,15,18,21-tetra + 0.0001 cholesterol-ester-9,12,15,18-tetraco + 0.0001 cholesterol-ester-9-eicose + 0.0001 cholesterol-ester-9-heptade + 0.0001 cholesterol-ester-9-octa + 0.0001 cholesterol-ester-9-tetrade + 0.0518 cholesterol-ester-arach + 0.0001 cholesterol-ester-cis-vac + 0.005 cholesterol-ester-dihomo-gamma + 0.0001 cholesterol-ester-docosa + 0.0001 cholesterol-ester-eico + 0.0001 cholesterol-ester-gamma-lin + 0.0001 cholesterol-ester-heneico + 0.0001 cholesterol-ester-hepta + 0.0001 cholesterol-ester-hexacosa + 0.0001 cholesterol-ester-hexecose + 0.0001 cholesterol-ester-laur + 0.5254 cholesterol-ester-lin + 0.0061 cholesterol-ester-linolen + 0.0081 cholesterol-ester-myrist + 0.0001 cholesterol-ester-nanode + 0.1958 cholesterol-ester-ol + 0.138 cholesterol-ester-palm + 0.0001 cholesterol-ester-palmn + 0.0001 cholesterol-ester-penta + 0.0132 cholesterol-ester-stea + 0.0001 cholesterol-ester-tetraco + 0.0001 cholesterol-ester-trico + 0.0001 cholesterol-ester-tridec  (endoplasmic reticulum)

14. (reversible)
   0.0001 cholesterol-ester-10,13,16,19-docosa + 0.0001 cholesterol-ester-10,13,16-docosa + 0.0001 cholesterol-ester-10-hepta + 0.0001 cholesterol-ester-11,14,17-eico + 0.0001 cholesterol-ester-11,14-eicosa + 0.0001 cholesterol-ester-11-docose + 0.0001 cholesterol-ester-11-eico + 0.0001 cholesterol-ester-12,15,18,21-tetracosa + 0.0001 cholesterol-ester-13,16,19-doco + 0.0001 cholesterol-ester-13,16-docosa + 0.0001 cholesterol-ester-13-docose + 0.0001 cholesterol-ester-13-eicose + 0.0001 cholesterol-ester-13-octade + 0.0001 cholesterol-ester-15-tetra + 0.0041 cholesterol-ester-4,7,10,13,16,19-doco + 0.0001 cholesterol-ester-4,7,10,13,16-docosa + 0.0071 cholesterol-ester-5,8,11,14,17-eico + 0.0001 cholesterol-ester-5,8,11-eico + 0.0001 cholesterol-ester-5-tetra + 0.0001 cholesterol-ester-6,9,12,15,18,21-tetra + 0.0001 cholesterol-ester-6,9,12,15,18-tetraco + 0.0001 cholesterol-ester-6,9,12,15-octa + 0.0001 cholesterol-ester-6,9-octa + 0.0001 cholesterol-ester-7,10,13,16,19-docosa + 0.0001 cholesterol-ester-7,10,13,16-docosa + 0.0406 cholesterol-ester-7-hexa + 0.0001 cholesterol-ester-7-octade + 0.0001 cholesterol-ester-7-tetrade + 0.0001 cholesterol-ester-8,11,14,17-eico + 0.0001 cholesterol-ester-8,11-eico + 0.0001 cholesterol-ester-9,12,15,18,21-tetra + 0.0001 cholesterol-ester-9,12,15,18-tetraco + 0.0001 cholesterol-ester-9-eicose + 0.0001 cholesterol-ester-9-heptade + 0.0001 cholesterol-ester-9-octa + 0.0001 cholesterol-ester-9-tetrade + 0.0518 cholesterol-ester-arach + 0.0001 cholesterol-ester-cis-vac + 0.005 cholesterol-ester-dihomo-gamma + 0.0001 cholesterol-ester-docosa + 0.0001 cholesterol-ester-eico + 0.0001 cholesterol-ester-gamma-lin + 0.0001 cholesterol-ester-heneico + 0.0001 cholesterol-ester-hepta + 0.0001 cholesterol-ester-hexacosa + 0.0001 cholesterol-ester-hexecose + 0.0001 cholesterol-ester-laur + 0.5254 cholesterol-ester-lin + 0.0061 cholesterol-ester-linolen + 0.0081 cholesterol-ester-myrist + 0.0001 cholesterol-ester-nanode + 0.1958 cholesterol-ester-ol + 0.138 cholesterol-ester-palm + 0.0001 cholesterol-ester-palmn + 0.0001 cholesterol-ester-penta + 0.0132 cholesterol-ester-stea + 0.0001 cholesterol-ester-tetraco + 0.0001 cholesterol-ester-trico + 0.0001 cholesterol-ester-tridec -> cholesterol-ester pool  (endoplasmic reticulum)

15. (No1)
   cholesterol-ester-10-hepta [endoplasmic reticulum] + H2O [endoplasmic reticulum] + 6.7022e-07 prot_P38571 [extracellular] -> (10Z)-heptadecenoic acid [endoplasmic reticulum] + cholesterol [endoplasmic reticulum] + H+ [endoplasmic reticulum]
   Genes: LIPA

16. (No1)
   cholesterol [endoplasmic reticulum] + lauroyl-CoA [endoplasmic reticulum] + 2.69e-08 prot_P35610 [extracellular] -> cholesterol-ester-laur [endoplasmic reticulum] + CoA [endoplasmic reticulum]
   Genes: SOAT1

17. (No1)
   cholesterol-ester-laur [endoplasmic reticulum] + H2O [endoplasmic reticulum] + 6.7022e-07 prot_P38571 [extracellular] -> cholesterol [endoplasmic reticulum] + H+ [endoplasmic reticulum] + lauric acid [endoplasmic reticulum]
   Genes: LIPA

18. (No1)
   cholesterol [endoplasmic reticulum] + tridecanoyl-CoA [endoplasmic reticulum] + 2.69e-08 prot_P35610 [extracellular] -> cholesterol-ester-tridec [endoplasmic reticulum] + CoA [endoplasmic reticulum]
   Genes: SOAT1

19. (No1)
   cholesterol-ester-tridec [endoplasmic reticulum] + H2O [endoplasmic reticulum] + 6.7022e-07 prot_P38571 [extracellular] -> cholesterol [endoplasmic reticulum] + H+ [endoplasmic reticulum] + tridecylic acid [endoplasmic reticulum]
   Genes: LIPA

20. (No1)
   cholesterol [endoplasmic reticulum] + myristoyl-CoA [endoplasmic reticulum] + 2.69e-08 prot_P35610 [extracellular] -> cholesterol-ester-myrist [endoplasmic reticulum] + CoA [endoplasmic reticulum]
   Genes: SOAT1

21. (No1)
   cholesterol-ester-myrist [endoplasmic reticulum] + H2O [endoplasmic reticulum] + 6.7022e-07 prot_P38571 [extracellular] -> cholesterol [endoplasmic reticulum] + H+ [endoplasmic reticulum] + myristic acid [endoplasmic reticulum]
   Genes: LIPA

22. (No1)
   (9E)-tetradecenoyl-CoA [endoplasmic reticulum] + cholesterol [endoplasmic reticulum] + 2.69e-08 prot_P35610 [extracellular] -> cholesterol-ester-9-tetrade [endoplasmic reticulum] + CoA [endoplasmic reticulum]
   Genes: SOAT1

23. (No1)
   cholesterol-ester-9-tetrade [endoplasmic reticulum] + H2O [endoplasmic reticulum] + 6.7022e-07 prot_P38571 [extracellular] -> (9E)-tetradecenoic acid [endoplasmic reticulum] + cholesterol [endoplasmic reticulum] + H+ [endoplasmic reticulum]
   Genes: LIPA

24. (No1)
   (7Z)-tetradecenoyl-CoA [endoplasmic reticulum] + cholesterol [endoplasmic reticulum] + 2.69e-08 prot_P35610 [extracellular] -> cholesterol-ester-7-tetrade [endoplasmic reticulum] + CoA [endoplasmic reticulum]
   Genes: SOAT1

25. (No1)
   cholesterol-ester-7-tetrade [endoplasmic reticulum] + H2O [endoplasmic reticulum] + 6.7022e-07 prot_P38571 [extracellular] -> (7Z)-tetradecenoic acid [endoplasmic reticulum] + cholesterol [endoplasmic reticulum] + H+ [endoplasmic reticulum]
   Genes: LIPA

26. (No1)
   5-tetradecenoyl-CoA [endoplasmic reticulum] + cholesterol [endoplasmic reticulum] + 2.69e-08 prot_P35610 [extracellular] -> cholesterol-ester-5-tetra [endoplasmic reticulum] + CoA [endoplasmic reticulum]
   Genes: SOAT1

27. (No1)
   cholesterol-ester-5-tetra [endoplasmic reticulum] + H2O [endoplasmic reticulum] + 6.7022e-07 prot_P38571 [extracellular] -> cholesterol [endoplasmic reticulum] + H+ [endoplasmic reticulum] + physeteric acid [endoplasmic reticulum]
   Genes: LIPA

28. (No1)
   cholesterol [endoplasmic reticulum] + pentadecanoyl-CoA [endoplasmic reticulum] + 2.69e-08 prot_P35610 [extracellular] -> cholesterol-ester-penta [endoplasmic reticulum] + CoA [endoplasmic reticulum]
   Genes: SOAT1

29. (No1)
   cholesterol-ester-penta [endoplasmic reticulum] + H2O [endoplasmic reticulum] + 6.7022e-07 prot_P38571 [extracellular] -> cholesterol [endoplasmic reticulum] + H+ [endoplasmic reticulum] + pentadecylic acid [endoplasmic reticulum]
   Genes: LIPA

30. (No1)
   cholesterol [endoplasmic reticulum] + palmitoyl-CoA [endoplasmic reticulum] + 2.69e-08 prot_P35610 [extracellular] -> cholesterol-ester-palm [endoplasmic reticulum] + CoA [endoplasmic reticulum]
   Genes: SOAT1

31. (No1)
   cholesterol-ester-palm [endoplasmic reticulum] + H2O [endoplasmic reticulum] + 6.7022e-07 prot_P38571 [extracellular] -> cholesterol [endoplasmic reticulum] + H+ [endoplasmic reticulum] + palmitate [endoplasmic reticulum]
   Genes: LIPA

32. (No1)
   7-hexadecenoyl-CoA [endoplasmic reticulum] + cholesterol [endoplasmic reticulum] + 2.69e-08 prot_P35610 [extracellular] -> cholesterol-ester-7-hexa [endoplasmic reticulum] + CoA [endoplasmic reticulum]
   Genes: SOAT1

33. (No1)
   cholesterol-ester-7-hexa [endoplasmic reticulum] + H2O [endoplasmic reticulum] + 6.7022e-07 prot_P38571 [extracellular] -> 7-palmitoleic acid [endoplasmic reticulum] + cholesterol [endoplasmic reticulum] + H+ [endoplasmic reticulum]
   Genes: LIPA

34. (No1)
   cholesterol [endoplasmic reticulum] + palmitoleoyl-CoA [endoplasmic reticulum] + 2.69e-08 prot_P35610 [extracellular] -> cholesterol-ester-palmn [endoplasmic reticulum] + CoA [endoplasmic reticulum]
   Genes: SOAT1

35. (No1)
   cholesterol-ester-palmn [endoplasmic reticulum] + H2O [endoplasmic reticulum] + 6.7022e-07 prot_P38571 [extracellular] -> cholesterol [endoplasmic reticulum] + palmitolate [endoplasmic reticulum]
   Genes: LIPA

36. (No1)
   cholesterol [endoplasmic reticulum] + heptadecanoyl-CoA [endoplasmic reticulum] + 2.69e-08 prot_P35610 [extracellular] -> cholesterol-ester-hepta [endoplasmic reticulum] + CoA [endoplasmic reticulum]
   Genes: SOAT1

37. (No1)
   cholesterol-ester-hepta [endoplasmic reticulum] + H2O [endoplasmic reticulum] + 6.7022e-07 prot_P38571 [extracellular] -> cholesterol [endoplasmic reticulum] + H+ [endoplasmic reticulum] + margaric acid [endoplasmic reticulum]
   Genes: LIPA

38. (No1)
   (10Z)-heptadecenoyl-CoA [endoplasmic reticulum] + cholesterol [endoplasmic reticulum] + 2.69e-08 prot_P35610 [extracellular] -> cholesterol-ester-10-hepta [endoplasmic reticulum] + CoA [endoplasmic reticulum]
   Genes: SOAT1

39. (No1)
   9-heptadecenoyl-CoA [endoplasmic reticulum] + cholesterol [endoplasmic reticulum] + 2.69e-08 prot_P35610 [extracellular] -> cholesterol-ester-9-heptade [endoplasmic reticulum] + CoA [endoplasmic reticulum]
   Genes: SOAT1

40. (No1)
   cholesterol-ester-9-heptade [endoplasmic reticulum] + H2O [endoplasmic reticulum] + 6.7022e-07 prot_P38571 [extracellular] -> 9-heptadecylenic acid [endoplasmic reticulum] + cholesterol [endoplasmic reticulum] + H+ [endoplasmic reticulum]
   Genes: LIPA

41. (No1)
   cholesterol [endoplasmic reticulum] + stearoyl-CoA [endoplasmic reticulum] + 2.69e-08 prot_P35610 [extracellular] -> cholesterol-ester-stea [endoplasmic reticulum] + CoA [endoplasmic reticulum]
   Genes: SOAT1

42. (No1)
   cholesterol-ester-stea [endoplasmic reticulum] + H2O [endoplasmic reticulum] + 6.7022e-07 prot_P38571 [extracellular] -> cholesterol [endoplasmic reticulum] + H+ [endoplasmic reticulum] + stearate [endoplasmic reticulum]
   Genes: LIPA

43. (No1)
   (13Z)-octadecenoyl-CoA [endoplasmic reticulum] + cholesterol [endoplasmic reticulum] + 2.69e-08 prot_P35610 [extracellular] -> cholesterol-ester-13-octade [endoplasmic reticulum] + CoA [endoplasmic reticulum]
   Genes: SOAT1

44. (No1)
   cholesterol-ester-13-octade [endoplasmic reticulum] + H2O [endoplasmic reticulum] + 6.7022e-07 prot_P38571 [extracellular] -> (13Z)-octadecenoic acid [endoplasmic reticulum] + cholesterol [endoplasmic reticulum] + H+ [endoplasmic reticulum]
   Genes: LIPA

45. (No1)
   cholesterol [endoplasmic reticulum] + cis-vaccenoyl-CoA [endoplasmic reticulum] + 2.69e-08 prot_P35610 [extracellular] -> cholesterol-ester-cis-vac [endoplasmic reticulum] + CoA [endoplasmic reticulum]
   Genes: SOAT1

46. (No1)
   cholesterol-ester-cis-vac [endoplasmic reticulum] + H2O [endoplasmic reticulum] + 6.7022e-07 prot_P38571 [extracellular] -> cholesterol [endoplasmic reticulum] + cis-vaccenic acid [endoplasmic reticulum] + H+ [endoplasmic reticulum]
   Genes: LIPA

47. (No1)
   cholesterol [endoplasmic reticulum] + oleoyl-CoA [endoplasmic reticulum] + 2.69e-08 prot_P35610 [extracellular] -> cholesterol-ester-ol [endoplasmic reticulum] + CoA [endoplasmic reticulum]
   Genes: SOAT1

48. (No1)
   cholesterol-ester-ol [endoplasmic reticulum] + H2O [endoplasmic reticulum] + 6.7022e-07 prot_P38571 [extracellular] -> cholesterol [endoplasmic reticulum] + H+ [endoplasmic reticulum] + oleate [endoplasmic reticulum]
   Genes: LIPA

49. (No1)
   (9E)-octadecenoyl-CoA [endoplasmic reticulum] + cholesterol [endoplasmic reticulum] + 2.69e-08 prot_P35610 [extracellular] -> cholesterol-ester-9-octa [endoplasmic reticulum] + CoA [endoplasmic reticulum]
   Genes: SOAT1

50. (No1)
   cholesterol-ester-9-octa [endoplasmic reticulum] + H2O [endoplasmic reticulum] + 6.7022e-07 prot_P38571 [extracellular] -> cholesterol [endoplasmic reticulum] + elaidate [endoplasmic reticulum] + H+ [endoplasmic reticulum]
   Genes: LIPA

51. (No1)
   (7Z)-octadecenoyl-CoA [endoplasmic reticulum] + cholesterol [endoplasmic reticulum] + 2.69e-08 prot_P35610 [extracellular] -> cholesterol-ester-7-octade [endoplasmic reticulum] + CoA [endoplasmic reticulum]
   Genes: SOAT1

52. (No1)
   (6Z,9Z)-octadecadienoyl-CoA [endoplasmic reticulum] + cholesterol [endoplasmic reticulum] + 2.69e-08 prot_P35610 [extracellular] -> cholesterol-ester-6,9-octa [endoplasmic reticulum] + CoA [endoplasmic reticulum]
   Genes: SOAT1

53. (No1)
   cholesterol-ester-6,9-octa [endoplasmic reticulum] + H2O [endoplasmic reticulum] + 6.7022e-07 prot_P38571 [extracellular] -> (6Z,9Z)-octadecadienoic acid [endoplasmic reticulum] + cholesterol [endoplasmic reticulum] + H+ [endoplasmic reticulum]
   Genes: LIPA

54. (No1)
   cholesterol [endoplasmic reticulum] + nonadecanoyl-CoA [endoplasmic reticulum] + 2.69e-08 prot_P35610 [extracellular] -> cholesterol-ester-nanode [endoplasmic reticulum] + CoA [endoplasmic reticulum]
   Genes: SOAT1

55. (No1)
   cholesterol-ester-nanode [endoplasmic reticulum] + H2O [endoplasmic reticulum] + 6.7022e-07 prot_P38571 [extracellular] -> cholesterol [endoplasmic reticulum] + H+ [endoplasmic reticulum] + nonadecylic acid [endoplasmic reticulum]
   Genes: LIPA

56. (No1)
   cholesterol [endoplasmic reticulum] + eicosanoyl-CoA [endoplasmic reticulum] + 2.69e-08 prot_P35610 [extracellular] -> cholesterol-ester-eico [endoplasmic reticulum] + CoA [endoplasmic reticulum]
   Genes: SOAT1

57. (No1)
   cholesterol-ester-eico [endoplasmic reticulum] + H2O [endoplasmic reticulum] + 6.7022e-07 prot_P38571 [extracellular] -> cholesterol [endoplasmic reticulum] + eicosanoate [endoplasmic reticulum] + H+ [endoplasmic reticulum]
   Genes: LIPA

58. (No1)
   (13Z)-eicosenoyl-CoA [endoplasmic reticulum] + cholesterol [endoplasmic reticulum] + 2.69e-08 prot_P35610 [extracellular] -> cholesterol-ester-13-eicose [endoplasmic reticulum] + CoA [endoplasmic reticulum]
   Genes: SOAT1

59. (No1)
   cholesterol-ester-13-eicose [endoplasmic reticulum] + H2O [endoplasmic reticulum] + 6.7022e-07 prot_P38571 [extracellular] -> (13Z)-eicosenoic acid [endoplasmic reticulum] + cholesterol [endoplasmic reticulum] + H+ [endoplasmic reticulum]
   Genes: LIPA

60. (No1)
   (11Z)-eicosenoyl-CoA [endoplasmic reticulum] + cholesterol [endoplasmic reticulum] + 2.69e-08 prot_P35610 [extracellular] -> cholesterol-ester-11-eico [endoplasmic reticulum] + CoA [endoplasmic reticulum]
   Genes: SOAT1

61. (No1)
   cholesterol-ester-11-eico [endoplasmic reticulum] + H2O [endoplasmic reticulum] + 6.7022e-07 prot_P38571 [extracellular] -> cholesterol [endoplasmic reticulum] + cis-gondoic acid [endoplasmic reticulum]
   Genes: LIPA

62. (No1)
   9-eicosenoyl-CoA [endoplasmic reticulum] + cholesterol [endoplasmic reticulum] + 2.69e-08 prot_P35610 [extracellular] -> cholesterol-ester-9-eicose [endoplasmic reticulum] + CoA [endoplasmic reticulum]
   Genes: SOAT1

63. (No1)
   cholesterol-ester-9-eicose [endoplasmic reticulum] + H2O [endoplasmic reticulum] + 6.7022e-07 prot_P38571 [extracellular] -> 9-eicosenoic acid [endoplasmic reticulum] + cholesterol [endoplasmic reticulum] + H+ [endoplasmic reticulum]
   Genes: LIPA

64. (No1)
   (8Z,11Z)-eicosadienoyl-CoA [endoplasmic reticulum] + cholesterol [endoplasmic reticulum] + 2.69e-08 prot_P35610 [extracellular] -> cholesterol-ester-8,11-eico [endoplasmic reticulum] + CoA [endoplasmic reticulum]
   Genes: SOAT1

65. (No1)
   cholesterol-ester-8,11-eico [endoplasmic reticulum] + H2O [endoplasmic reticulum] + 6.7022e-07 prot_P38571 [extracellular] -> 8,11-eicosadienoic acid [endoplasmic reticulum] + cholesterol [endoplasmic reticulum] + H+ [endoplasmic reticulum]
   Genes: LIPA

66. (No1)
   (5Z,8Z,11Z)-eicosatrienoyl-CoA [endoplasmic reticulum] + cholesterol [endoplasmic reticulum] + 2.69e-08 prot_P35610 [extracellular] -> cholesterol-ester-5,8,11-eico [endoplasmic reticulum] + CoA [endoplasmic reticulum]
   Genes: SOAT1

67. (No1)
   cholesterol-ester-5,8,11-eico [endoplasmic reticulum] + H2O [endoplasmic reticulum] + 6.7022e-07 prot_P38571 [extracellular] -> cholesterol [endoplasmic reticulum] + mead acid [endoplasmic reticulum]
   Genes: LIPA

68. (No1)
   cholesterol [endoplasmic reticulum] + heneicosanoyl-CoA [endoplasmic reticulum] + 2.69e-08 prot_P35610 [extracellular] -> cholesterol-ester-heneico [endoplasmic reticulum] + CoA [endoplasmic reticulum]
   Genes: SOAT1

69. (No1)
   cholesterol-ester-heneico [endoplasmic reticulum] + H2O [endoplasmic reticulum] + 6.7022e-07 prot_P38571 [extracellular] -> cholesterol [endoplasmic reticulum] + H+ [endoplasmic reticulum] + henicosanoic acid [endoplasmic reticulum]
   Genes: LIPA

70. (No1)
   cholesterol [endoplasmic reticulum] + docosanoyl-CoA [endoplasmic reticulum] + 2.69e-08 prot_P35610 [extracellular] -> cholesterol-ester-docosa [endoplasmic reticulum] + CoA [endoplasmic reticulum]
   Genes: SOAT1

71. (No1)
   cholesterol-ester-docosa [endoplasmic reticulum] + H2O [endoplasmic reticulum] + 6.7022e-07 prot_P38571 [extracellular] -> behenic acid [endoplasmic reticulum] + cholesterol [endoplasmic reticulum] + H+ [endoplasmic reticulum]
   Genes: LIPA

72. (No1)
   (13Z)-docosenoyl-CoA [endoplasmic reticulum] + cholesterol [endoplasmic reticulum] + 2.69e-08 prot_P35610 [extracellular] -> cholesterol-ester-13-docose [endoplasmic reticulum] + CoA [endoplasmic reticulum]
   Genes: SOAT1

73. (No1)
   cholesterol-ester-13-docose [endoplasmic reticulum] + H2O [endoplasmic reticulum] + 6.7022e-07 prot_P38571 [extracellular] -> cholesterol [endoplasmic reticulum] + cis-erucic acid [endoplasmic reticulum] + H+ [endoplasmic reticulum]
   Genes: LIPA

74. (No1)
   (11Z)-docosenoyl-CoA [endoplasmic reticulum] + cholesterol [endoplasmic reticulum] + 2.69e-08 prot_P35610 [extracellular] -> cholesterol-ester-11-docose [endoplasmic reticulum] + CoA [endoplasmic reticulum]
   Genes: SOAT1

75. (No1)
   cholesterol-ester-11-docose [endoplasmic reticulum] + H2O [endoplasmic reticulum] + 6.7022e-07 prot_P38571 [extracellular] -> cholesterol [endoplasmic reticulum] + cis-cetoleic acid [endoplasmic reticulum] + H+ [endoplasmic reticulum]
   Genes: LIPA

76. (No1)
   cholesterol [endoplasmic reticulum] + tricosanoyl-CoA [endoplasmic reticulum] + 2.69e-08 prot_P35610 [extracellular] -> cholesterol-ester-trico [endoplasmic reticulum] + CoA [endoplasmic reticulum]
   Genes: SOAT1

77. (No1)
   cholesterol-ester-trico [endoplasmic reticulum] + H2O [endoplasmic reticulum] + 6.7022e-07 prot_P38571 [extracellular] -> cholesterol [endoplasmic reticulum] + H+ [endoplasmic reticulum] + tricosanoic acid [endoplasmic reticulum]
   Genes: LIPA

78. (No1)
   cholesterol [endoplasmic reticulum] + tetracosanoyl-CoA [endoplasmic reticulum] + 2.69e-08 prot_P35610 [extracellular] -> cholesterol-ester-tetraco [endoplasmic reticulum] + CoA [endoplasmic reticulum]
   Genes: SOAT1

79. (No1)
   cholesterol-ester-tetraco [endoplasmic reticulum] + H2O [endoplasmic reticulum] + 6.7022e-07 prot_P38571 [extracellular] -> cholesterol [endoplasmic reticulum] + H+ [endoplasmic reticulum] + lignocerate [endoplasmic reticulum]
   Genes: LIPA

80. (No1)
   (15Z)-tetracosenoyl-CoA [endoplasmic reticulum] + cholesterol [endoplasmic reticulum] + 2.69e-08 prot_P35610 [extracellular] -> cholesterol-ester-15-tetra [endoplasmic reticulum] + CoA [endoplasmic reticulum]
   Genes: SOAT1

81. (No1)
   cholesterol-ester-15-tetra [endoplasmic reticulum] + H2O [endoplasmic reticulum] + 6.7022e-07 prot_P38571 [extracellular] -> cholesterol [endoplasmic reticulum] + H+ [endoplasmic reticulum] + nervonic acid [endoplasmic reticulum]
   Genes: LIPA

82. (No1)
   cholesterol [endoplasmic reticulum] + hexacosanoyl-CoA [endoplasmic reticulum] + 2.69e-08 prot_P35610 [extracellular] -> cholesterol-ester-hexacosa [endoplasmic reticulum] + CoA [endoplasmic reticulum]
   Genes: SOAT1

83. (No1)
   cholesterol-ester-hexacosa [endoplasmic reticulum] + H2O [endoplasmic reticulum] + 6.7022e-07 prot_P38571 [extracellular] -> cerotic acid [endoplasmic reticulum] + cholesterol [endoplasmic reticulum] + H+ [endoplasmic reticulum]
   Genes: LIPA

84. (No1)
   cholesterol [endoplasmic reticulum] + hexacosenoyl-CoA [endoplasmic reticulum] + 2.69e-08 prot_P35610 [extracellular] -> cholesterol-ester-hexecose [endoplasmic reticulum] + CoA [endoplasmic reticulum]
   Genes: SOAT1

85. (No1)
   cholesterol-ester-hexecose [endoplasmic reticulum] + H2O [endoplasmic reticulum] + 6.7022e-07 prot_P38571 [extracellular] -> cholesterol [endoplasmic reticulum] + H+ [endoplasmic reticulum] + ximenic acid [endoplasmic reticulum]
   Genes: LIPA

86. (No1)
   cholesterol [endoplasmic reticulum] + linolenoyl-CoA [endoplasmic reticulum] + 2.69e-08 prot_P35610 [extracellular] -> cholesterol-ester-linolen [endoplasmic reticulum] + CoA [endoplasmic reticulum]
   Genes: SOAT1

87. (No1)
   cholesterol-ester-linolen [endoplasmic reticulum] + H2O [endoplasmic reticulum] + 6.7022e-07 prot_P38571 [extracellular] -> cholesterol [endoplasmic reticulum] + H+ [endoplasmic reticulum] + linolenate [endoplasmic reticulum]
   Genes: LIPA

88. (No1)
   (6Z,9Z,12Z,15Z)-octadecatetraenoyl-CoA [endoplasmic reticulum] + cholesterol [endoplasmic reticulum] + 2.69e-08 prot_P35610 [extracellular] -> cholesterol-ester-6,9,12,15-octa [endoplasmic reticulum] + CoA [endoplasmic reticulum]
   Genes: SOAT1

89. (No1)
   cholesterol-ester-6,9,12,15-octa [endoplasmic reticulum] + H2O [endoplasmic reticulum] + 6.7022e-07 prot_P38571 [extracellular] -> cholesterol [endoplasmic reticulum] + H+ [endoplasmic reticulum] + stearidonic acid [endoplasmic reticulum]
   Genes: LIPA

90. (No1)
   (8Z,11Z,14Z,17Z)-eicosatetraenoyl-CoA [endoplasmic reticulum] + cholesterol [endoplasmic reticulum] + 2.69e-08 prot_P35610 [extracellular] -> cholesterol-ester-8,11,14,17-eico [endoplasmic reticulum] + CoA [endoplasmic reticulum]
   Genes: SOAT1

91. (No1)
   cholesterol-ester-8,11,14,17-eico [endoplasmic reticulum] + H2O [endoplasmic reticulum] + 6.7022e-07 prot_P38571 [extracellular] -> cholesterol [endoplasmic reticulum] + H+ [endoplasmic reticulum] + omega-3-arachidonic acid [endoplasmic reticulum]
   Genes: LIPA

92. (No1)
   (5Z,8Z,11Z,14Z,17Z)-eicosapentaenoyl-CoA [endoplasmic reticulum] + cholesterol [endoplasmic reticulum] + 2.69e-08 prot_P35610 [extracellular] -> cholesterol-ester-5,8,11,14,17-eico [endoplasmic reticulum] + CoA [endoplasmic reticulum]
   Genes: SOAT1

93. (No1)
   cholesterol-ester-5,8,11,14,17-eico [endoplasmic reticulum] + H2O [endoplasmic reticulum] + 6.7022e-07 prot_P38571 [extracellular] -> cholesterol [endoplasmic reticulum] + EPA [endoplasmic reticulum] + H+ [endoplasmic reticulum]
   Genes: LIPA

94. (No1)
   (7Z,10Z,13Z,16Z,19Z)-docosapentaenoyl-CoA [endoplasmic reticulum] + cholesterol [endoplasmic reticulum] + 2.69e-08 prot_P35610 [extracellular] -> cholesterol-ester-7,10,13,16,19-docosa [endoplasmic reticulum] + CoA [endoplasmic reticulum]
   Genes: SOAT1

95. (No1)
   cholesterol-ester-7,10,13,16,19-docosa [endoplasmic reticulum] + H2O [endoplasmic reticulum] + 6.7022e-07 prot_P38571 [extracellular] -> cholesterol [endoplasmic reticulum] + DPA [endoplasmic reticulum] + H+ [endoplasmic reticulum]
   Genes: LIPA

96. (No1)
   (9Z,12Z,15Z,18Z,21Z)-tetracosapentaenoyl-CoA [endoplasmic reticulum] + cholesterol [endoplasmic reticulum] + 2.69e-08 prot_P35610 [extracellular] -> cholesterol-ester-9,12,15,18,21-tetra [endoplasmic reticulum] + CoA [endoplasmic reticulum]
   Genes: SOAT1

97. (No1)
   cholesterol-ester-9,12,15,18,21-tetra [endoplasmic reticulum] + H2O [endoplasmic reticulum] + 6.7022e-07 prot_P38571 [extracellular] -> (9Z,12Z,15Z,18Z,21Z)-TPA [endoplasmic reticulum] + cholesterol [endoplasmic reticulum] + H+ [endoplasmic reticulum]
   Genes: LIPA

98. (No1)
   (6Z,9Z,12Z,15Z,18Z,21Z)-tetracosahexaenoyl-CoA [endoplasmic reticulum] + cholesterol [endoplasmic reticulum] + 2.69e-08 prot_P35610 [extracellular] -> cholesterol-ester-6,9,12,15,18,21-tetra [endoplasmic reticulum] + CoA [endoplasmic reticulum]
   Genes: SOAT1

99. (No1)
   cholesterol-ester-6,9,12,15,18,21-tetra [endoplasmic reticulum] + H2O [endoplasmic reticulum] + 6.7022e-07 prot_P38571 [extracellular] -> (6Z,9Z,12Z,15Z,18Z,21Z)-THA [endoplasmic reticulum] + cholesterol [endoplasmic reticulum] + H+ [endoplasmic reticulum]
   Genes: LIPA

100. (No1)
   (4Z,7Z,10Z,13Z,16Z,19Z)-docosahexaenoyl-CoA [endoplasmic reticulum] + cholesterol [endoplasmic reticulum] + 2.69e-08 prot_P35610 [extracellular] -> cholesterol-ester-4,7,10,13,16,19-doco [endoplasmic reticulum] + CoA [endoplasmic reticulum]
   Genes: SOAT1

101. (No1)
   cholesterol-ester-4,7,10,13,16,19-doco [endoplasmic reticulum] + H2O [endoplasmic reticulum] + 6.7022e-07 prot_P38571 [extracellular] -> cholesterol [endoplasmic reticulum] + DHA [endoplasmic reticulum] + H+ [endoplasmic reticulum]
   Genes: LIPA

102. (No1)
   (11Z,14Z,17Z)-eicosatrienoyl-CoA [endoplasmic reticulum] + cholesterol [endoplasmic reticulum] + 2.69e-08 prot_P35610 [extracellular] -> cholesterol-ester-11,14,17-eico [endoplasmic reticulum] + CoA [endoplasmic reticulum]
   Genes: SOAT1

103. (No1)
   cholesterol-ester-11,14,17-eico [endoplasmic reticulum] + H2O [endoplasmic reticulum] + 6.7022e-07 prot_P38571 [extracellular] -> (11Z,14Z,17Z)-eicosatrienoic acid [endoplasmic reticulum] + cholesterol [endoplasmic reticulum] + H+ [endoplasmic reticulum]
   Genes: LIPA

104. (No1)
   13,16,19-docosatrienoyl-CoA [endoplasmic reticulum] + cholesterol [endoplasmic reticulum] + 2.69e-08 prot_P35610 [extracellular] -> cholesterol-ester-13,16,19-doco [endoplasmic reticulum] + CoA [endoplasmic reticulum]
   Genes: SOAT1

105. (No1)
   cholesterol-ester-13,16,19-doco [endoplasmic reticulum] + H2O [endoplasmic reticulum] + 6.7022e-07 prot_P38571 [extracellular] -> 13,16,19-docosatrienoic acid [endoplasmic reticulum] + cholesterol [endoplasmic reticulum] + H+ [endoplasmic reticulum]
   Genes: LIPA

106. (No1)
   10,13,16,19-docosatetraenoyl-CoA [endoplasmic reticulum] + cholesterol [endoplasmic reticulum] + 2.69e-08 prot_P35610 [extracellular] -> cholesterol-ester-10,13,16,19-docosa [endoplasmic reticulum] + CoA [endoplasmic reticulum]
   Genes: SOAT1

107. (No1)
   12,15,18,21-tetracosatetraenoyl-CoA [endoplasmic reticulum] + cholesterol [endoplasmic reticulum] + 2.69e-08 prot_P35610 [extracellular] -> cholesterol-ester-12,15,18,21-tetracosa [endoplasmic reticulum] + CoA [endoplasmic reticulum]
   Genes: SOAT1

108. (No1)
   cholesterol [endoplasmic reticulum] + linoleoyl-CoA [endoplasmic reticulum] + 2.69e-08 prot_P35610 [extracellular] -> cholesterol-ester-lin [endoplasmic reticulum] + CoA [endoplasmic reticulum]
   Genes: SOAT1

109. (No1)
   cholesterol-ester-lin [endoplasmic reticulum] + H2O [endoplasmic reticulum] + 6.7022e-07 prot_P38571 [extracellular] -> cholesterol [endoplasmic reticulum] + H+ [endoplasmic reticulum] + linoleate [endoplasmic reticulum]
   Genes: LIPA

110. (No1)
   cholesterol [endoplasmic reticulum] + gamma-linolenoyl-CoA [endoplasmic reticulum] + 2.69e-08 prot_P35610 [extracellular] -> cholesterol-ester-gamma-lin [endoplasmic reticulum] + CoA [endoplasmic reticulum]
   Genes: SOAT1

111. (No1)
   cholesterol-ester-gamma-lin [endoplasmic reticulum] + H2O [endoplasmic reticulum] + 6.7022e-07 prot_P38571 [extracellular] -> cholesterol [endoplasmic reticulum] + gamma-linolenate [endoplasmic reticulum] + H+ [endoplasmic reticulum]
   Genes: LIPA

112. (No1)
   cholesterol [endoplasmic reticulum] + dihomo-gamma-linolenoyl-CoA [endoplasmic reticulum] + 2.69e-08 prot_P35610 [extracellular] -> cholesterol-ester-dihomo-gamma [endoplasmic reticulum] + CoA [endoplasmic reticulum]
   Genes: SOAT1

113. (No1)
   cholesterol-ester-dihomo-gamma [endoplasmic reticulum] + H2O [endoplasmic reticulum] + 6.7022e-07 prot_P38571 [extracellular] -> cholesterol [endoplasmic reticulum] + dihomo-gamma-linolenate [endoplasmic reticulum] + H+ [endoplasmic reticulum]
   Genes: LIPA

114. (No1)
   arachidonyl-CoA [endoplasmic reticulum] + cholesterol [endoplasmic reticulum] + 2.69e-08 prot_P35610 [extracellular] -> cholesterol-ester-arach [endoplasmic reticulum] + CoA [endoplasmic reticulum]
   Genes: SOAT1

115. (No1)
   cholesterol-ester-arach [endoplasmic reticulum] + H2O [endoplasmic reticulum] + 6.7022e-07 prot_P38571 [extracellular] -> arachidonate [endoplasmic reticulum] + cholesterol [endoplasmic reticulum] + H+ [endoplasmic reticulum]
   Genes: LIPA

116. (No1)
   (7Z,10Z,13Z,16Z)-docosatetraenoyl-CoA [endoplasmic reticulum] + cholesterol [endoplasmic reticulum] + 2.69e-08 prot_P35610 [extracellular] -> cholesterol-ester-7,10,13,16-docosa [endoplasmic reticulum] + CoA [endoplasmic reticulum]
   Genes: SOAT1

117. (No1)
   cholesterol-ester-7,10,13,16-docosa [endoplasmic reticulum] + H2O [endoplasmic reticulum] + 6.7022e-07 prot_P38571 [extracellular] -> adrenic acid [endoplasmic reticulum] + cholesterol [endoplasmic reticulum] + H+ [endoplasmic reticulum]
   Genes: LIPA

118. (No1)
   (9Z,12Z,15Z,18Z)-tetracosatetraenoyl-CoA [endoplasmic reticulum] + cholesterol [endoplasmic reticulum] + 2.69e-08 prot_P35610 [extracellular] -> cholesterol-ester-9,12,15,18-tetraco [endoplasmic reticulum] + CoA [endoplasmic reticulum]
   Genes: SOAT1

119. (No1)
   cholesterol-ester-9,12,15,18-tetraco [endoplasmic reticulum] + H2O [endoplasmic reticulum] + 6.7022e-07 prot_P38571 [extracellular] -> (9Z,12Z,15Z,18Z)-TTA [endoplasmic reticulum] + cholesterol [endoplasmic reticulum] + H+ [endoplasmic reticulum]
   Genes: LIPA

120. (No1)
   (6Z,9Z,12Z,15Z,18Z)-tetracosapentaenoyl-CoA [endoplasmic reticulum] + cholesterol [endoplasmic reticulum] + 2.69e-08 prot_P35610 [extracellular] -> cholesterol-ester-6,9,12,15,18-tetraco [endoplasmic reticulum] + CoA [endoplasmic reticulum]
   Genes: SOAT1

121. (No1)
   cholesterol-ester-6,9,12,15,18-tetraco [endoplasmic reticulum] + H2O [endoplasmic reticulum] + 6.7022e-07 prot_P38571 [extracellular] -> (6Z,9Z,12Z,15Z,18Z)-TPA [endoplasmic reticulum] + cholesterol [endoplasmic reticulum] + H+ [endoplasmic reticulum]
   Genes: LIPA

122. (No1)
   (4Z,7Z,10Z,13Z,16Z)-docosapentaenoyl-CoA [endoplasmic reticulum] + cholesterol [endoplasmic reticulum] + 2.69e-08 prot_P35610 [extracellular] -> cholesterol-ester-4,7,10,13,16-docosa [endoplasmic reticulum] + CoA [endoplasmic reticulum]
   Genes: SOAT1

123. (No1)
   cholesterol-ester-4,7,10,13,16-docosa [endoplasmic reticulum] + H2O [endoplasmic reticulum] + 6.7022e-07 prot_P38571 [extracellular] -> (4Z,7Z,10Z,13Z,16Z)-DPA [endoplasmic reticulum] + cholesterol [endoplasmic reticulum] + H+ [endoplasmic reticulum]
   Genes: LIPA

124. (No1)
   (11Z,14Z)-eicosadienoyl-CoA [endoplasmic reticulum] + cholesterol [endoplasmic reticulum] + 2.69e-08 prot_P35610 [extracellular] -> cholesterol-ester-11,14-eicosa [endoplasmic reticulum] + CoA [endoplasmic reticulum]
   Genes: SOAT1

125. (No1)
   cholesterol-ester-11,14-eicosa [endoplasmic reticulum] + H2O [endoplasmic reticulum] + 6.7022e-07 prot_P38571 [extracellular] -> (11Z,14Z)-eicosadienoic acid [endoplasmic reticulum] + cholesterol [endoplasmic reticulum] + H+ [endoplasmic reticulum]
   Genes: LIPA

126. (No1)
   (13Z,16Z)-docosadienoyl-CoA [endoplasmic reticulum] + cholesterol [endoplasmic reticulum] + 2.69e-08 prot_P35610 [extracellular] -> cholesterol-ester-13,16-docosa [endoplasmic reticulum] + CoA [endoplasmic reticulum]
   Genes: SOAT1

127. (No1)
   cholesterol-ester-13,16-docosa [endoplasmic reticulum] + H2O [endoplasmic reticulum] + 6.7022e-07 prot_P38571 [extracellular] -> (13Z,16Z)-docosadienoic acid [endoplasmic reticulum] + cholesterol [endoplasmic reticulum] + H+ [endoplasmic reticulum]
   Genes: LIPA

128. (No1)
   10,13,16-docosatrienoyl-CoA [endoplasmic reticulum] + cholesterol [endoplasmic reticulum] + 2.69e-08 prot_P35610 [extracellular] -> cholesterol-ester-10,13,16-docosa [endoplasmic reticulum] + CoA [endoplasmic reticulum]
   Genes: SOAT1

Genes: LIPA, SOAT1

Subsystem: Formation and hydrolysis of cholesterol esters